Reactions with no subsystem in Escherichia coli KTE146
Subsystem of AGORA2 Escherichia coli KTE146, a genome-scale metabolic model of Escherichia coli KTE146, version 2.01. It holds 39 reactions and 18 genes.

- ADP [cytosol] + 4 proton [periplasm] + hydrogenphosphate [cytosol] => ATP [cytosol] + Water [cytosol] + 3 proton [cytosol]. ATP synthase (four protons for one ATP), periplasmatic, no gene assigned.
- 2 proton [cytosol] + 0.5 O2 [cytosol] + Ubiquinol-8 [cytosol] => Water [cytosol] + 2 proton [periplasm] + Ubiquinone-8 [cytosol]. cytochrome oxidase bd (ubiquinol-8: 2 protons), periplasmatic, no gene assigned.
- Formate [cytosol] + 3 proton [cytosol] + Ubiquinone-8 [cytosol] => Carbon dioxide [cytosol] + 2 proton [periplasm] + Ubiquinol-8 [cytosol]. formate dehydrogenase (quinone-8: 2 protons), periplasmatic, no gene assigned.
- Reduced FMN + Isethionic acid + O2 => FMN + glycolaldehyde + Water + proton + Sulfite in the cytosol. FMNH2-dependent monooxygenase (EC 1.14.14.5), encoded by WP_001602119.1 or A311_RS16475. MetaNetX MNXR82815.
- Reduced FMN + methanesulfonate + O2 => formaldehyde + FMN + Water + proton + Sulfite in the cytosol. FMNH2-dependent monooxygenase (methanesulfonate) (EC 1.14.14.34, 1.14.14.5, 1.14.14.), encoded by A311_RS16475 or WP_001602119.1. MetaNetX MNXR82816.
- ethanesulfonate + Reduced FMN + O2 => Acetaldehyde + FMN + Water + proton + Sulfite in the cytosol. FMNH2-dependent monooxygenase (ethanesulfonate), encoded by A311_RS16475 or WP_001602119.1. MetaNetX MNXR82817.
- butanesulfonate + Reduced FMN + O2 => Butanal + FMN + Water + proton + Sulfite in the cytosol. FMNH2-dependent monooxygenase (butanesulfonate) (EC 1.14.14.5), encoded by A311_RS16475 or WP_001602119.1. MetaNetX MNXR82818.
- Reduced FMN + hexanesulfonate + O2 => FMN + Water + proton + hexanal + Sulfite in the cytosol. FMN-dependent monooxygenase (hexanesulfonate), encoded by A311_RS16475 or WP_001602119.1. MetaNetX MNXR94327.
- Reduced FMN + O2 + sulfoacetate => FMN + glyoxylate + Water + proton + Sulfite in the cytosol. FMNH2-dependent monooxygenase (sulfoacetate), encoded by A311_RS16475 or WP_001602119.1. MetaNetX MNXR82820.
- 2 Fe2+ + proton + Nicotinamide adenine dinucleotide <=> 2 Fe3+ + Nicotinamide adenine dinucleotide - reduced in the cytosol. Fe2 NAD oxidoreductase, encoded by A311_RS17085. MetaNetX MNXR7459.
- 0.0030965 10-Formyltetrahydrofolate + 0.0030965 2-Demethylmenaquinone 8 + 0.0030965 5-Methyltetrahydrofolate + 0.0030965 acyl carrier protein + 0.025011 Peptidoglycan polymer (n subunits) + 0.0030965 Adenosylcobalamin + 0.42793 L-alanine + 0.0030965 S-Adenosyl-L-methionine + 0.2467 L-arginine + 0.20083 L-asparagine + 0.20083 L-aspartate + 40.1102 ATP + 0.0030965 calcium(2+) + 0.0030965 Chloride + 0.010648 cardiolipin (tetraoctadecanoyl, n-C18:0) + 0.010648 cardiolipin (14-methyl-hexadecanoyl, anteiso-C17) + 0.010648 cardiolipin (15-methyl-hexadecanoyl, iso-C17) + 0.0030965 Coenzyme A + 0.0030965 Co2+ + 0.025011 core oligosaccharide lipid A + 0.084104 CTP + 0.0030965 Cu2+ + 0.076147 L-cysteine + 0.015732 dATP + 0.016309 dCTP + 0.016309 dGTP + DNA replication + 0.02504 dTDP-L-rhamnose + 0.015732 dTTP + 0.0030965 Flavin adenine dinucleotide oxidized + 0.0030965 Fe2+ + 0.0030965 Fe3+ + 0.21909 L-glutamine + 0.21909 L-glutamate + 0.50987 Glycine + 0.0030965 Reduced glutathione + 0.13541 GTP + 35.5403 Water + 0.079264 L-histidine + 0.2418 L-isoleucine + 0.0030965 potassium + 0.02504 KDO(2)-lipid IV(A) with laurate + 0.37539 L-leucine + 0.28544 L-lysine + 0.1278 L-methionine + 0.0030965 magnesium + 0.0030965 Mn2+ + 0.0030965 Menaquinone 8 + 0.0030965 Nicotinamide adenine dinucleotide + 0.0030965 Nicotinamide adenine dinucleotide phosphate + 0.010648 phosphatidylethanolamine (dioctadecanoyl, n-C18:0) + 0.010648 Phosphatidylethanolamine (14-methyl-hexadecanoyl, anteiso-C17) + 0.010648 Phosphatidylethanolamine (15-methyl-hexadecanoyl, iso-C17) + 0.010648 Phosphatidylglycerol (dioctadecanoyl, n-C18:0) + 0.010648 Phosphatidylglycerol (14-methyl-hexadecanoyl, anteiso-C17) + 0.010648 Phosphatidylglycerol (15-methyl-hexadecanoyl, iso-C17) + 0.15452 L-phenylalanine + 0.0030965 Protoheme + 0.18435 L-proline + Protein biosynthesis + 0.0030965 Putrescine + 0.0030965 Pyridoxal 5-phosphate + 0.0030965 Ubiquinone-8 + 0.0030965 Riboflavin + RNA transcription + 0.17946 L-serine + 0.0030965 Siroheme + 0.0030965 sulfate + 0.0030965 Spermidine + 0.0030965 5,6,7,8-Tetrahydrofolate + 0.0030965 Thiamine diphosphate + 0.21107 L-threonine + 0.047202 L-tryptophan + 0.12068 L-tyrosine + 0.025011 Undecaprenyl diphosphate + 0.090832 UTP + 0.35223 L-valine + 0.0030965 Zinc => 0.025011 Peptidoglycan polymer (n-1 subunits) + 40 ADP + 0.0030965 apoprotein + Produced biomass + 0.0030965 Cobinamide + 0.0030965 5,6-Dimethylbenzimidazole + 40 proton + 39.9969 hydrogenphosphate + 0.4846 Diphosphate in the cytosol. bio1, no gene assigned.
- proton + Nicotinamide adenine dinucleotide - reduced + Riboflavin => Nicotinamide adenine dinucleotide + Reduced riboflavin in the cytosol. flavin reductase (NAD) (EC 1.5.1.36, 1.5.1.41), encoded by A311_RS18700. MetaNetX MNXR82867.
- Reduced ferredoxin + Nicotinamide adenine dinucleotide phosphate => Oxidized ferredoxin + proton + Nicotinamide adenine dinucleotide phosphate - reduced in the cytosol. frdo (EC 1.18.1.2), encoded by WP_001604352.1 or WP_001602699.1 or A311_RS00295.
- Reduced ferredoxin => Oxidized ferredoxin + Hydrogen in the cytosol. hydrogen:ferredoxin oxidoreductase (EC 1.12.7.2), no gene assigned.
- Hydrogen [cytosol] + 2 proton [cytosol] + Ubiquinone-8 [cytosol] => 2 proton [periplasm] + Ubiquinol-8 [cytosol]. hydrogenase (ubiquinone-8: 2 protons), periplasmatic, no gene assigned.
- Hydrogen [cytosol] + 2 proton [cytosol] + Menaquinone 8 [cytosol] => 2 proton [periplasm] + Menaquinol 8 [cytosol]. Hydrogenase (menaquinone8: 2 protons), periplasmatic, no gene assigned.
- 4 proton [cytosol] + Menaquinol 8 [cytosol] + 0.5 O2 [cytosol] => Water [cytosol] + 4 proton [periplasm] + Menaquinone 8 [cytosol]. Cytochrome oxidase, proton pump (Menaquinol), periplasmatic, no gene assigned.
- proton + Menaquinone 8 + Nicotinamide adenine dinucleotide - reduced => Menaquinol 8 + Nicotinamide adenine dinucleotide in the cytosol. NADH dehydrogenase (menaquinone-8 & 0 protons) (EC 1.6.5.3), encoded by WP_000211045.1 or A311_RS15505. MetaNetX MNXR83428.
- 2 proton [cytosol] + Menaquinol 8 [cytosol] + 0.5 O2 [cytosol] => Water [cytosol] + 2 proton [periplasm] + Menaquinone 8 [cytosol]. cytochrome oxidase bd (menaquinol-8: 2 protons), periplasmatic, no gene assigned.
- Dimethyl sulfoxide + Menaquinol 8 => Dimethyl sulfide + Water + Menaquinone 8 in the cytosol. Dimethyl sulfoxide reductase (Menaquinol 8) (EC 1.8.5.3), encoded by A311_RS16665 and A311_RS16660 and A311_RS16655. MetaNetX MNXR26703.
- Dimethyl sulfoxide [periplasm] + Menaquinol 8 [cytosol] => Dimethyl sulfide [periplasm] + Water [periplasm] + Menaquinone 8 [cytosol]. Dimethyl sulfoxide reductase (Menaquinol), periplasmatic, no gene assigned.
- 2 proton [periplasm] + 3 Menaquinol 8 [cytosol] + Nitrite [periplasm] => 2 Water [periplasm] + 3 Menaquinone 8 [cytosol] + Ammonium [periplasm]. Ammonia-forming cytochrome c nitrite reductase, periplasmic (Menaquinol), periplasmatic, no gene assigned.
- 2 proton [cytosol] + Menaquinol 8 [cytosol] + Nitrate [cytosol] => Water [cytosol] + 2 proton [periplasm] + Menaquinone 8 [cytosol] + Nitrite [cytosol]. Nitrate reductase (Menaquinol-8), periplasmatic, no gene assigned.
- 6 Ferricytochrome c + 2 Water + Ammonium <=> 6 Ferrocytochrome C + 8 proton + Nitrite in the cytosol. Cytochrome c nitrite reductase (EC 1.7.2.2), encoded by A311_RS23385. MetaNetX MNXR93873.
- Menaquinol 8 [cytosol] + Nitrate [periplasm] => Water [periplasm] + Menaquinone 8 [cytosol] + Nitrite [periplasm]. Respiratory nitrate reductase, periplasmic (Menaquinol), periplasmatic, no gene assigned.
- 2 proton [periplasm] + Nitrite [periplasm] + 3 Ubiquinol-8 [cytosol] => 2 Water [periplasm] + Ammonium [periplasm] + 3 Ubiquinone-8 [cytosol]. Ammonia-forming cytochrome c nitrite reductase, periplasmic (Ubiquinol), periplasmatic, no gene assigned.
- proton + Menaquinol 8 + Trimethylamine N-oxide => Water + Menaquinone 8 + trimethylamine in the cytosol. Trimethylamine N-oxide reductase (menaquinol 8) (EC 1.6.6.9), encoded by A311_RS16660 and A311_RS16655 and A311_RS16665. MetaNetX MNXR26708.
- proton [periplasm] + Menaquinol 8 [cytosol] + Trimethylamine N-oxide [periplasm] => Water [periplasm] + Menaquinone 8 [cytosol] + trimethylamine [periplasm]. Trimethylamine N-oxide reductase menaquinol 8 (extracellular) irreversible, periplasmatic, no gene assigned.
- 2-Demethylmenaquinol 8 [cytosol] + proton [periplasm] + Trimethylamine N-oxide [periplasm] <=> 2-Demethylmenaquinone 8 [cytosol] + Water [periplasm] + trimethylamine [periplasm]. Trimethylamine N-oxide reductase demethylmenaquinol 8 (extracellular), periplasmatic, no gene assigned.
- 2-Demethylmenaquinone 8 + Hydrogen => 2-Demethylmenaquinol 8 in the cytosol. Hydrogenase (Demethylmenaquinone-8: 2 protons) (EC 1.12.99.6), encoded by (A311_RS16285 or A311_RS05040) and (A311_RS16290 or A311_RS05025). MetaNetX MNXR69268.
- 2-Demethylmenaquinol 8 + Dimethyl sulfoxide => 2-Demethylmenaquinone 8 + Dimethyl sulfide + Water in the cytosol. Dimethyl sulfoxide reductase (Demethylmenaquinol 8) (EC 1.8.5.3), encoded by A311_RS16665 and A311_RS16660 and A311_RS16655. MetaNetX MNXR26772.
- 2-Demethylmenaquinone 8 + proton + Nicotinamide adenine dinucleotide - reduced => 2-Demethylmenaquinol 8 + Nicotinamide adenine dinucleotide in the cytosol. NADH dehydrogenase (demethylmenaquinone-8 & 0 protons) (EC 1.6.5.3), encoded by WP_000211045.1 or A311_RS15505. MetaNetX MNXR26765.
- 2-Demethylmenaquinol 8 [cytosol] + Dimethyl sulfoxide [periplasm] => 2-Demethylmenaquinone 8 [cytosol] + Dimethyl sulfide [periplasm] + Water [periplasm]. Dimethyl sulfoxide reductase (2-demethylmenaquinone), periplasmatic, no gene assigned.
- 2-Demethylmenaquinol 8 + proton + Trimethylamine N-oxide => 2-Demethylmenaquinone 8 + Water + trimethylamine in the cytosol. Trimethylamine N-oxide reductase (demethylmenaquinol 8) (EC 1.6.6.9), encoded by A311_RS16660 and A311_RS16655 and A311_RS16665. MetaNetX MNXR26771.
- proton + Nicotinamide adenine dinucleotide - reduced + Ubiquinone-8 => Nicotinamide adenine dinucleotide + Ubiquinol-8 in the cytosol. NADH dehydrogenase (ubiquinone-8 ) (EC 1.6.5.3), encoded by A311_RS15505 or WP_000211045.1. MetaNetX MNXR83430.
- 4.5 proton [cytosol] + Nicotinamide adenine dinucleotide - reduced [cytosol] + Ubiquinone-8 [cytosol] => 3.5 proton [periplasm] + Nicotinamide adenine dinucleotide [cytosol] + Ubiquinol-8 [cytosol]. NADH dehydrogenase (ubiquinone-8 & 3.5 protons), periplasmatic, no gene assigned.
- 2 proton [cytosol] + Nitrate [cytosol] + Ubiquinol-8 [cytosol] => Water [cytosol] + 2 proton [periplasm] + Nitrite [cytosol] + Ubiquinone-8 [cytosol]. Nitrate reductase (Ubiquinol-8), periplasmatic, no gene assigned.
- Nitrate [periplasm] + Ubiquinol-8 [cytosol] => Water [periplasm] + Nitrite [periplasm] + Ubiquinone-8 [cytosol]. Respiratory nitrate reductase, periplasmic (Ubiquinol), periplasmatic, no gene assigned.
- Glycerol 3-phosphate + Chinone <=> Dihydroxyacetone phosphate + Hydroquinone in the cytosol. sn-glycerol 3-phosphate:quinone oxidoreductase, encoded by WP_001603954.1.